AGORA2 Enterococcus faecium EnGen0321, a genome-scale metabolic model of Enterococcus faecium EnGen0321: subsystems with one or two reactions

Chlorocyclohexane and chlorobenzene degradation
1. 2-chloro-2,5-dihydro-5-oxofuran-2-acetate lyase (decyclizing) (2CLDHOFAL)
   2-Chloro-cis,cis-muconate + H+ <-> Hydrochloric Acid + trans-4-Carboxymethylenebut-2-en-4-olide  (cytosol)
   Genes: WP_002305772.1 or E6A31_RS06445
2. (2R)-2-chloro-2,5-dihydro-5-oxofuran-2-acetate lyase (ring-opening) (2RCDHOFAL)
   2-Chloro-2,5-dihydro-5-oxofuran-2-acetate <-> 3-Chloro-cis,cis-muconate + H+  (cytosol)
   Genes: E6A31_RS06445 or WP_002305772.1

Benzoate degradation
1. 4-oxalocrotonate tautomerase (2HMCOXT), EC 5.3.2.6
   2-Hydroxymuconate <-> 4-Oxalocrotonate  (cytosol)
   Genes: E6A31_RS04380 or UKM_RS12875
2. 4-carboxymuconolactone decarboxylase (CMLDC), EC 4.1.1.44
   2-Carboxy-2,5-dihydro-5-oxofuran-2-acetate + H+ -> 5-Oxo-4,5-dihydrofuran-2-acetate + CO2  (cytosol)
   Genes: UKM_RS14925 or WP_002296337.1

Butanoate metabolism
1. acetolactate decarboxylase (ACLDC), EC 4.1.1.5
   (S)-2-Acetolactate + H+ -> (R)-Acetoin + CO2  (cytosol)
   Genes: UKM_RS14780
2. acetoin dehydrogenase complex (ACTNDH), EC 2.3.1.190
   (R)-Acetoin + CoA + NAD+ <-> Acetaldehyde + Acetyl-CoA + H+ + NADH  (cytosol)

Phosphonate and phosphinate metabolism
1. 2 aminoethylphosphonate pyruvate transaminase (AEPPT), EC 2.6.1.37
   (2-Aminoethyl)phosphonate + Pyruvate -> L-alanine + Phosphonoacetaldehyde  (cytosol)
   Genes: UKM_RS15120

Ether lipid metabolism
1. Acyl-CoA:1-O-alk-1-enyl-glycero-3-phosphocholine 2-O-acyltransferase (AGPCAT)
   Acyl coenzyme A + 1-Alkenylglycerophosphocholine <-> Choline plasmalogen + CoA + H+  (cytosol)
   Genes: E6A31_RS06245

Zeatin biosynthesis
1. O-Acetyl-L-serine acetate-lyase (adding N6-substituted adenine) (ASAL)
   O-Acetyl-L-serine + trans-Zeatin <-> Acetate + H+ + Lupinate  (cytosol)
   Genes: aroF

Atrazine degradation
1. biuret amidohydrolase (BUAMDH)
   Biuret + H2O <-> Allophanate + Ammonium  (cytosol)
   Genes: def or def or UKM_RS18845 or UKM_RS09365
2. Biuret amidohydrolase (BURTADH)
   Biuret + H2O + H+ <-> CO2 + Ammonium + Urea  (cytosol)
   Genes: UKM_RS09365 or UKM_RS18845 or def or def

C5-branched dibasic acid metabolism
1. (3S)-citryl-CoA oxaloacetate-lyase (acetyl-CoA-forming) (CCOAOAAL)
   (3S)-Citryl-CoA <-> Acetyl-CoA + H+ + Oxaloacetate  (cytosol)
   Genes: WP_002348690.1
2. methyloxaloacetate carboxy-lyase (2-oxobutanoate-forming) (MOACL)
   2-Oxobutanoate + CO2 <-> H+ + Methyloxaloacetate  (cytosol)
   Genes: UKM_RS09660 or mvaD

Toluene degradation
1. 4-Carboxymethyl-4-methylbut-2-en-1,4-olide methylmutase (CMMBMM)
   4-Methylmuconolactone <-> 3-Methylmuconolactone  (cytosol)
   Genes: purE

Heme synthesis
1. Coproporphyrinogen Oxidase (O2 Required) (CPPPGO), EC 1.3.3.3
   Coproporphyrinogen III + 2 H+ + O2 -> 2 CO2 + 2 H2O + Protoporphyrinogen IX  (cytosol)
   Genes: UKM_RS15270

Heparan sulfate degradation
1. B-galactosidase (Lactulose) (GALASE_LACTL)
   H2O + Lactulose -> D-Fructose + D-Galactose  (cytosol)
   Genes: 1158650.3.1326_13.peg or 1158650.3.1327_14.peg

Geraniol degradation
1. geranyl-diphosphate diphosphate-lyase [(3R)-linalool-forming] (GDPDPL)
   Geranyl diphosphate + H2O <-> (3R)-Linalool + Diphosphate  (cytosol)
   Genes: UKM_RS06965 or mgsA
2. geranial:NAD+ oxidoreductase (GRNLOR)
   H2O + NAD+ + trans-Citral <-> Geranic acid + 2 H+ + NADH  (cytosol)
   Genes: E6A31_RS02070 or UKM_RS06665

tRNA Charging
1. Glutamyl-tRNA synthetase (GLUTRS), EC 6.1.1.17
   ATP + L-glutamate + tRNA (Glu) -> AMP + L-Glutamyl-tRNA(Glu) + Diphosphate  (cytosol)
   Genes: UKM_RS18665

Glycosphingolipid metabolism
1. Beta-Galactosidase (HMR_0819), EC 3.2.1.23
   gibberellin A1(1-) + H2O -> GA2 + D-Galactose  (cytosol)
   Genes: E6A31_RS07475

Arachidonic acid metabolism
1. Glutathione Peroxidase (HMR_0960), EC 1.11.1.9
   5(S)-HPETE(1-) + 2 Reduced glutathione -> 5(S)-HETE + Oxidized glutathione + H2O  (cytosol)
   Genes: E6A31_RS02015

Biosynthesis of siderophore group nonribosomal peptides
1. isochorismatase (ICHORT), EC 3.3.2.1
   H2O + Isochorismate -> 2,3-Dihydro-2,3-dihydroxybenzoate + Pyruvate  (cytosol)
   Genes: WP_002291217.1 or UKM_RS06505 or E6A31_RS06975 or UKM_RS15905 or E6A31_RS02235 or WP_002286292.1

Histone phosphorylation
1. [Protein]-L-serine epimerase (LSERE)
   Protein serine <-> [Protein]-D-serine  (cytosol)
   Genes: UKM_RS17025 or racE
2. ATP:protein-L-histidine N(pi)-phosphotransferase (PHPT)
   ATP + Protein histidine -> ADP + H+ + Protein N-pros-phosphohistidine  (cytosol)
   Genes: E6A31_RS11830 or UKM_RS07925

Limonene and pinene degradation
1. cis-2-Methyl-5-isopropylhexa-2,5-dienal dehydrogenase (MIPHDDH)
   cis-2-Methyl-5-isopropylhexa-2,5-dienal + H2O + NAD+ <-> cis-2-Methyl-5-isopropylhexa-2,5-dienoic acid + 2 H+ + NADH  (cytosol)
   Genes: UKM_RS06665 or E6A31_RS02070
2. trans-2-Methyl-5-isopropylhexa-2,5-dienal dehydrogenase (TMIPHDH)
   H2O + NAD+ + trans-2-Methyl-5-isopropylhexa-2,5-dienal <-> 2 H+ + NADH + trans-2-Methyl-5-isopropylhexa-2,5-dienoic acid  (cytosol)
   Genes: UKM_RS06665 or E6A31_RS02070

Primary amine metabolism
1. N-Methyl-2-oxoglutaramate methylamidohydrolase (MOGMAH)
   H2O + N-Methyl-2-oxoglutaramate <-> 2-Oxoglutarate + methylammonium  (cytosol)
   Genes: E6A31_RS07100 or WP_002350497.1

Unassigned
1. Oxaloacetate Decarboxylase (OAADC), EC 1.1.1.38, 1.1.1.40, 4.1.1.-, 4.1.1.3
   H+ + Oxaloacetate -> CO2 + Pyruvate  (cytosol)
   Genes: mvaD or UKM_RS09660
2. ATP:(R)-Glycerate 3-Phosphotransferase Ec:2.7.1.31 (r0339)
   ATP + D-glycerate -> 3-Phospho-D-glycerate + ADP + H+  (cytosol)
   Genes: UKM_RS15645 or UKM_RS05905 or E6A31_RS13310 or WP_002348781.1 or UKM_RS12085

Cyanoamino acid metabolism
1. (Z)-phenylacetaldehyde-oxime hydro-lyase (PACALDOHL)
   (Z)-Phenylacetaldehyde oxime <-> Benzyl cyanide + H2O  (cytosol)
   Genes: UKM_RS09490 or WP_002294207.1

Aminophosphonate metabolism
1. phosphonoacetaldehyde hydrolase (PACTH), EC 3.11.1.1
   H2O + Phosphonoacetaldehyde -> Acetaldehyde + phosphate  (cytosol)
   Genes: WP_002288430.1 or UKM_RS15115 or UKM_RS15110

Oxidative phosphorylation
1. Inorganic Diphosphatase (PPA), EC 3.6.1.1
   H2O + Diphosphate -> H+ + 2 phosphate  (cytosol)
   Genes: UKM_RS17715 or E6A31_RS05330

Porphyrin and chlorophyll metabolism
1. pheophorbide-a hydrolase (decarboxylating) (PPAH)
   H2O + Pheophorbide a <-> CO2 + methanol + Pyropheophorbide a  (cytosol)
   Genes: E6A31_RS12045 or UKM_RS11760

Lipoate metabolism
1. RE1944 (RE1944C), EC 2.3.1.65
   ATP + Lipoate <-> lipoyl-AMP(1-) + Diphosphate  (cytosol)
   Genes: UKM_RS05390

Isoquinoline alkaloid biosynthesis
1. (R)-reticuline:NADP+ oxidoreductase (RTCLNOR)
   1,2-Dehydroreticulinium + NADPH <-> NADP+ + (R)-Reticuline  (cytosol)
   Genes: E6A31_RS08320
2. S-Adenosyl-L-methionine:5-hydroxyfuranocoumarin O-methyltransferase (SALMETOMT)
   5-Hydroxyxanthotoxin + S-Adenosyl-L-methionine <-> S-Adenosyl-L-homocysteine + 5,8-Dimethoxypsoralen + H+  (cytosol)
   Genes: E6A31_RS11835

Carbon fixation in photosynthetic organisms
1. Sedoheptulose 1,7-bisphosphate 1-phosphohydrolase (S17BPH)
   H2O + Sedoheptulose 1,7-bisphosphate -> phosphate + Sedoheptulose 7-phosphate  (cytosol)
   Genes: UKM_RS08590 or UKM_RS10025

Taurine and hypotaurine metabolism
1. Hypotaurine:NAD+ Oxidoreductase (r0381)
   H2O + Hypotaurine + NAD+ <-> H+ + NADH + Taurine  (cytosol)
   Genes: gor
2. L-arginine:taurine amidinotransferase (TAUAT)
   L-arginine + Taurine <-> Ornithine + Taurocyamine  (cytosol)
   Genes: UKM_RS15870 or E6A31_RS07135

CoA catabolism
1. ATP:Pantothenate 4-Phosphotransferase (r0679), EC 2.7.1.33
   N-[(R)-pantothenoyl]-L-cysteinate + ATP <-> N-((R)-4-Phosphopantothenoyl)-L-cysteine + ADP + H+  (cytosol)
   Genes: UKM_RS04215

Bile acid synthesis
1. Alcohol Dehydrogenase Bile Acid Biosynthesis (r0739)
   NAD+ + 5beta-cholestane-3alpha,7alpha,26-triol <-> H+ + NADH + 3alpha,7alpha-dihydroxy-5beta-cholestan-26-al  (cytosol)
   Genes: WP_002303106.1 or WP_002287572.1 or E6A31_RS00955 or E6A31_RS07065 or UKM_RS07100 or E6A31_RS13330 or UKM_RS09600 or E6A31_RS02965